# Metabolic pathways - Paenibacillus albus (part 6 of 8)
KEGG pathway palb01100
Organism: Paenibacillus albus (Prokaryotes > Bacteria > Bacilli > Paenibacillus)
The steps and any description are KEGG's general ones. This genome's genes are matched to them by orthology.

## Further reactions
* D-Alanine <=> D-Alanyl-D-alanine. ATP + 2 D-Alanine <=> ADP + Orthophosphate + D-Alanyl-D-alanine (R01150, EC 6.3.2.4). Catalysed by D-alanine-D-alanine ligase: EJC50_07295.
* Pyruvate <=> Mercaptopyruvate. Mercaptopyruvate + Thioredoxin <=> Hydrogen sulfide + Pyruvate + Thioredoxin disulfide (R03105, EC 2.8.1.2). Catalysed by thiosulfate/3-mercaptopyruvate sulfurtransferase: EJC50_04295.
* L-Cysteine + [Enzyme]-cysteine <=> [Enzyme]-S-sulfanylcysteine. [Enzyme]-cysteine + L-Cysteine <=> [Enzyme]-S-sulfanylcysteine + L-Alanine (R07460, EC 2.8.1.7). Catalysed by cysteine desulfurase: EJC50_13140, EJC50_23085.
* Taurine <=> Sulfoacetaldehyde. Taurine + Pyruvate <=> Sulfoacetaldehyde + L-Alanine (R05652, EC 2.6.1.77). Catalysed by taurine-pyruvate aminotransferase: EJC50_22530.
* Phosphoenolpyruvate <=> Pyruvate. Nucleoside triphosphate + Pyruvate <=> NDP + Phosphoenolpyruvate (R02320, EC 2.7.1.40). Catalysed by pyruvate kinase: pyk.
* Oxaloacetate <=> L-Aspartate. L-Aspartate + H2O + Oxygen <=> Oxaloacetate + Ammonia + Hydrogen peroxide (R00357, EC 1.4.3.16). Catalysed by L-aspartate oxidase: nadB.
* Glycine <=> N,N-Dimethylglycine. 2 S-Adenosyl-L-methionine + Glycine <=> 2 S-Adenosyl-L-homocysteine + N,N-Dimethylglycine (R10060, EC 2.1.1.156). Catalysed by glycine/sarcosine N-methyltransferase: EJC50_03270.
* Glyoxylate <=> Glycolate. Glycolate + NAD+ <=> Glyoxylate + NADH + H+ (R00717, EC 1.1.1.29). Catalysed by glycerate dehydrogenase: EJC50_14875.
* 2-Oxoglutarate <=> Succinyl-CoA. 2-Oxoglutarate + CoA + NAD+ <=> Succinyl-CoA + CO2 + NADH + H+ (R08549, EC 1.2.1.105). Catalysed by 2-oxoglutarate dehydrogenase E1 component: EJC50_21140; dihydrolipoyl dehydrogenase: lpdA; 2-oxoglutarate dehydrogenase E2 component (dihydrolipoamide succinyltransferase): odhB.
* D-Glutamate <=> D-Glutamine. D-Glutamine + H2O <=> D-Glutamate + Ammonia (R01579, EC 3.5.1.2). Catalysed by glutaminase: glsA; phosphoribosylformylglycinamidine synthase subunit PurQ / glutaminase: purQ.
* trans,trans-Farnesyl diphosphate <=> Squalene. 2 trans,trans-Farnesyl diphosphate + NADPH + H+ <=> Squalene + 2 Diphosphate + NADP+ (R06223, EC 2.5.1.21). Catalysed by farnesyl-diphosphate farnesyltransferase: EJC50_20545.
* 5'-Methylthioadenosine <=> 5'-S-Methyl-5'-thioinosine. 5'-Methylthioadenosine + H2O <=> 5'-S-Methyl-5'-thioinosine + Ammonia (R09660, EC 3.5.4.31). Catalysed by 5-methylthioadenosine/S-adenosylhomocysteine deaminase: EJC50_14630, EJC50_23545.
* 2-Hydroxy-6-oxoocta-2,4,7-trienoate <=> 3-Vinylcatechol. 3-Vinylcatechol + Oxygen <=> 2-Hydroxy-6-oxoocta-2,4,7-trienoate (R05404, EC 1.13.11.2). Catalysed by catechol 2,3-dioxygenase: EJC50_00295.
* 2-Methylpropanoyl-CoA <=> 2-Methylprop-2-enoyl-CoA. 2-Methylpropanoyl-CoA + Acceptor <=> 2-Methylprop-2-enoyl-CoA + Reduced acceptor (R02661, EC 1.3.8.1). Catalysed by butyryl-CoA dehydrogenase: EJC50_08495.
* (S)-Methylmalonate semialdehyde <=> Propanoyl-CoA. (S)-Methylmalonate semialdehyde + CoA + NAD+ <=> Propanoyl-CoA + CO2 + NADH + H+ (R00935, EC 1.2.1.27). Catalysed by malonate-semialdehyde dehydrogenase (acetylating) / methylmalonate-semialdehyde dehydrogenase: EJC50_26085.
* (S)-Methylmalonate semialdehyde <=> Methylmalonate. (S)-Methylmalonate semialdehyde + NAD+ + H2O <=> Methylmalonate + NADH + H+ (R03869, EC 1.2.1.3). Catalysed by aldehyde dehydrogenase (NAD+): EJC50_17585.
* 2-Methylpropanoyl-CoA <=> [Dihydrolipoyllysine-residue (2-methylpropanoyl)transferase] S-(2-methylpropanoyl)dihydrolipoyllysine. 2-Methylpropanoyl-CoA + Enzyme N6-(dihydrolipoyl)lysine <=> CoA + [Dihydrolipoyllysine-residue (2-methylpropanoyl)transferase] S-(2-methylpropanoyl)dihydrolipoyllysine (R02662, EC 2.3.1.168). Catalysed by 2-oxoisovalerate dehydrogenase E2 component (dihydrolipoyl transacylase): EJC50_14035.
* Phenylpyruvate <=> 2-Hydroxyphenylacetate. Phenylpyruvate + Oxygen <=> 2-Hydroxyphenylacetate + CO2 (R01372, EC 1.13.11.27). Catalysed by 4-hydroxyphenylpyruvate dioxygenase: hppD.
* 2-Phenylacetamide <=> Phenylacetic acid. 2-Phenylacetamide + H2O <=> Phenylacetic acid + Ammonia (R02540, EC 3.5.1.4). Catalysed by amidase: EJC50_00050, EJC50_17970.
* L-Phenylalanine <=> L-Tyrosine. Tetrahydrobiopterin + L-Phenylalanine + Oxygen <=> Dihydrobiopterin + L-Tyrosine + H2O (R01795, EC 1.14.16.1). Catalysed by phenylalanine-4-hydroxylase: EJC50_17050.
* Mandelonitrile <=> Prunasin. Prunasin + H2O <=> Mandelonitrile + D-Glucose (R02558, EC 3.2.1.21). Catalysed by beta-glucosidase: bglX (EJC50_24755); beta-glucosidase: EJC50_28145.
* Prunasin <=> Amygdalin. Prunasin + D-Glucose <=> Amygdalin + H2O (R02985, EC 3.2.1.21). Catalysed by beta-glucosidase: bglX; beta-glucosidase: EJC50_28145.
* Isoquercitrin <=> Rutin. Rutin + H2O <=> Isoquercitrin + beta-L-Rhamnose (R13063, EC 3.2.1.40). Catalysed by alpha-L-rhamnosidase: EJC50_00110, EJC50_06515.
* Quercetin <=> Isoquercitrin. Isoquercitrin + H2O <=> Quercetin + beta-D-Glucose (R13065, EC 3.2.1.21). Catalysed by beta-glucosidase: bglX; beta-glucosidase: EJC50_28145.
* Itaconate <=> Itaconyl-CoA. ATP + Itaconate + CoA <=> ADP + Orthophosphate + Itaconyl-CoA (R02404, EC 6.2.1.5). Catalysed by succinyl-CoA synthetase alpha subunit: sucD; succinyl-CoA synthetase beta subunit: EJC50_15080.
* Glycerone phosphate <=> Methylglyoxal. Glycerone phosphate <=> Methylglyoxal + Orthophosphate (R01016, EC 4.2.3.3). Catalysed by methylglyoxal synthase: EJC50_14575.
* 2-Deoxy-5-keto-D-gluconic acid 6-phosphate <=> 2-Deoxy-5-keto-D-gluconic acid. 2-Deoxy-5-keto-D-gluconic acid + ATP <=> 2-Deoxy-5-keto-D-gluconic acid 6-phosphate + ADP (R05661, EC 2.7.1.92). Catalysed by 5-dehydro-2-deoxygluconokinase: iolC (EJC50_26090).
* GTP <=> Guanosine 3'-diphosphate 5'-triphosphate. ATP + GTP <=> AMP + Guanosine 3'-diphosphate 5'-triphosphate (R00429, EC 2.7.6.5). Catalysed by GTP diphosphokinase / guanosine-3',5'-bis(diphosphate) 3'-diphosphatase: EJC50_23140; GTP pyrophosphokinase: EJC50_22940, EJC50_24435.
* Guanosine 3'-diphosphate 5'-triphosphate <=> Guanosine 3',5'-bis(diphosphate). Guanosine 3'-diphosphate 5'-triphosphate + H2O <=> Guanosine 3',5'-bis(diphosphate) + Orthophosphate (R03409, EC 3.6.1.11, 3.6.1.40). Catalysed by exopolyphosphatase / guanosine-5'-triphosphate,3'-diphosphate pyrophosphatase: EJC50_11650.
* Guanosine 3',5'-bis(diphosphate) <=> GDP. Guanosine 3',5'-bis(diphosphate) + H2O <=> GDP + Diphosphate (R00336, EC 3.1.7.2). Catalysed by GTP diphosphokinase / guanosine-3',5'-bis(diphosphate) 3'-diphosphatase: EJC50_23140.
* GDP <=> GTP. GTP + Pyruvate <=> GDP + Phosphoenolpyruvate (R00430, EC 2.7.1.40). Catalysed by pyruvate kinase: pyk.
* GTP <=> 3',5'-Cyclic GMP. GTP <=> 3',5'-Cyclic GMP + Diphosphate (R00434, EC 4.6.1.1). Catalysed by adenylate cyclase: EJC50_22965.
* Guanine <=> GMP. GMP + Diphosphate <=> Guanine + 5-Phospho-alpha-D-ribose 1-diphosphate (R01229, EC 2.4.2.22, 2.4.2.8). Catalysed by hypoxanthine phosphoribosyltransferase: hpt (EJC50_04010); xanthine phosphoribosyltransferase: EJC50_08230, EJC50_22755.
* Xanthine <=> Xanthosine 5'-phosphate. Xanthosine 5'-phosphate + Diphosphate <=> Xanthine + 5-Phospho-alpha-D-ribose 1-diphosphate (R02142, EC 2.4.2.22, 2.4.2.8). Catalysed by hypoxanthine phosphoribosyltransferase: hpt; xanthine phosphoribosyltransferase: EJC50_08230, EJC50_22755.
* Xanthosine 5'-phosphate <=> Xanthosine. Xanthosine 5'-phosphate + H2O <=> Xanthosine + Orthophosphate (R02719, EC 3.1.3.5). Catalysed by 5'-nucleotidase: EJC50_29920; 2',3'-cyclic-nucleotide 2'-phosphodiesterase / 3'-nucleotidase / 5'-nucleotidase: EJC50_11055.
* Xanthosine <=> Xanthine. Xanthosine + Orthophosphate <=> Xanthine + alpha-D-Ribose 1-phosphate (R02297, EC 2.4.2.1). Catalysed by purine-nucleoside phosphorylase: EJC50_14100; purine/pyrimidine-nucleoside phosphorylase: EJC50_27320.
* dGTP <=> dGMP. dGTP + H2O <=> dGMP + Diphosphate (R01855, EC 3.6.1.-). Catalysed by XTP/dITP diphosphohydrolase: rdgB (EJC50_23565).
* dGTP <=> Deoxyguanosine. dGTP + H2O <=> Deoxyguanosine + Triphosphate (R01856, EC 3.1.5.1). Catalysed by dGTPase: dgt (EJC50_21130).
* Deoxyguanosine <=> dGMP. dGMP + H2O <=> Deoxyguanosine + Orthophosphate (R01968, EC 3.1.3.5, 3.1.3.89). Catalysed by 5'-nucleotidase: EJC50_29920; 2',3'-cyclic-nucleotide 2'-phosphodiesterase / 3'-nucleotidase / 5'-nucleotidase: EJC50_11055; 5'-deoxynucleotidase: EJC50_25685.
* Deoxyguanosine <=> Guanine. Deoxyguanosine + Orthophosphate <=> Guanine + 2-Deoxy-D-ribose 1-phosphate (R01969, EC 2.4.2.1). Catalysed by purine-nucleoside phosphorylase: EJC50_14100.
* Dihydrofolate <=> Folate. Dihydrofolate + NAD+ <=> Folate + NADH + H+ (R02235, EC 1.5.1.3). Catalysed by dihydrofolate reductase: EJC50_21385.
* Folate <=> Tetrahydrofolate. Tetrahydrofolate + 2 NAD+ <=> Folate + 2 NADH + 2 H+ (R00937, EC 1.5.1.3). Catalysed by dihydrofolate reductase: EJC50_21385.
* Tetrahydrofolate <=> 10-Formyltetrahydrofolate. 10-Formyltetrahydrofolate + H2O <=> Formate + Tetrahydrofolate (R00944, EC 3.5.1.10). Catalysed by formyltetrahydrofolate deformylase: purU (EJC50_27330).
* Folinic acid <=> 5,10-Methenyltetrahydrofolate. ATP + Folinic acid + H+ <=> ADP + Orthophosphate + 5,10-Methenyltetrahydrofolate (R02301, EC 6.3.3.2). Catalysed by 5-formyltetrahydrofolate cyclo-ligase: EJC50_29675.
* Tetrahydrofolate <=> 10-Formyltetrahydrofolate. L-Methionyl-tRNA + 10-Formyltetrahydrofolate <=> Tetrahydrofolate + N-Formylmethionyl-tRNA (R03940, EC 2.1.2.9). Catalysed by methionyl-tRNA formyltransferase: EJC50_22120.
* Tetrahydrofolate <=> 5,10-Methenyltetrahydrofolate. 5'-Phosphoribosylglycinamide + 5,10-Methenyltetrahydrofolate + H2O <=> 5'-Phosphoribosyl-N-formylglycinamide + Tetrahydrofolate (R04326, EC 2.1.2.2). Catalysed by phosphoribosylglycinamide formyltransferase 1: EJC50_07480.
* Folate <=> Tetrahydrofolate. Tetrahydrofolate + 2 NADP+ <=> Folate + 2 NADPH + 2 H+ (R00940, EC 1.5.1.3). Catalysed by dihydrofolate reductase: EJC50_21385.
* Dihydrofolate <=> Folate. Dihydrofolate + NADP+ <=> Folate + NADPH + H+ (R02236, EC 1.5.1.3). Catalysed by dihydrofolate reductase: EJC50_21385.
* L-Methionine <=> Methanethiol. O-Acetyl-L-homoserine + Methanethiol <=> L-Methionine + Acetate (R00651, EC 2.5.1.49). Catalysed by O-acetylhomoserine (thiol)-lyase: EJC50_17445.
* Thiosulfate <=> Sulfite. Thiosulfate + Cyanide ion <=> Sulfite + Thiocyanate (R01931, EC 2.8.1.1). Catalysed by thiosulfate/3-mercaptopyruvate sulfurtransferase: EJC50_04295.
* P1,P4-Bis(5'-adenosyl)tetraphosphate <=> ADP. P1,P4-Bis(5'-adenosyl)tetraphosphate + H2O <=> 2 ADP (R00125, EC 3.6.1.41). Catalysed by bis(5'-nucleosyl)-tetraphosphatase (symmetrical): EJC50_12500.
* Adenosine <=> Adenine. Adenosine + Orthophosphate <=> Adenine + alpha-D-Ribose 1-phosphate (R01561, EC 2.4.2.1). Catalysed by purine-nucleoside phosphorylase: EJC50_14100; purine-nucleoside/S-methyl-5'-thioadenosine phosphorylase / adenosine deaminase: pgeF; purine/pyrimidine-nucleoside phosphorylase: EJC50_27320.
* AMP <=> Adenine. AMP + Diphosphate <=> Adenine + 5-Phospho-alpha-D-ribose 1-diphosphate (R00190, EC 2.4.2.7). Catalysed by adenine phosphoribosyltransferase: EJC50_23145.
* ATP <=> 3',5'-Cyclic AMP. ATP <=> 3',5'-Cyclic AMP + Diphosphate (R00089, EC 4.6.1.1). Catalysed by adenylate cyclase: EJC50_22965.
* 3',5'-Cyclic AMP <=> AMP. 3',5'-Cyclic AMP + H2O <=> AMP (R00191, EC 3.1.4.53). Catalysed by 3',5'-cyclic-AMP phosphodiesterase: EJC50_05930.
* dATP <=> dADP. dATP + Pyruvate <=> dADP + Phosphoenolpyruvate (R01138, EC 2.7.1.40). Catalysed by pyruvate kinase: pyk.
* dADP <=> dAMP. ATP + dAMP <=> ADP + dADP (R01547, EC 2.7.4.3). Catalysed by adenylate kinase: EJC50_01045.
* dAMP <=> Deoxyadenosine. dAMP + H2O <=> Deoxyadenosine + Orthophosphate (R02088, EC 3.1.3.5, 3.1.3.89). Catalysed by 5'-nucleotidase: EJC50_29920; 2',3'-cyclic-nucleotide 2'-phosphodiesterase / 3'-nucleotidase / 5'-nucleotidase: EJC50_11055; 5'-deoxynucleotidase: EJC50_25685.
* Deoxyadenosine <=> Deoxyinosine. Deoxyadenosine + H2O <=> Deoxyinosine + Ammonia (R02556, EC 3.5.4.4). Catalysed by adenosine deaminase: add.
* Deoxyadenosine <=> Adenine. Deoxyadenosine + Orthophosphate <=> Adenine + 2-Deoxy-D-ribose 1-phosphate (R02557, EC 2.4.2.1). Catalysed by purine-nucleoside phosphorylase: EJC50_14100.
* Methanesulfonic acid <=> Sulfite. Methanesulfonic acid + Reduced FMN + Oxygen <=> FMN + Sulfite + H2O + Formaldehyde (R10206, EC 1.14.14.34, 1.14.14.5). Catalysed by FMN reductase: ssuE (EJC50_11775); alkanesulfonate monooxygenase: ssuD (EJC50_07875).
* L-Methionine <=> L-Methionine S-oxide. L-Methionine + Thioredoxin disulfide + H2O <=> L-Methionine S-oxide + Thioredoxin (R02025, EC 1.8.4.14). Catalysed by L-methionine (R)-S-oxide reductase: EJC50_16800.
* Cob(I)yrinate a,c diamide <=> Adenosyl cobyrinate a,c diamide. Cob(I)yrinate a,c diamide + ATP <=> Adenosyl cobyrinate a,c diamide + Triphosphate (R05220, EC 2.5.1.17). Catalysed by cob(I)alamin adenosyltransferase: EJC50_26435.
* 1-(5'-Phosphoribosyl)-5-amino-4-imidazolecarboxamide <=> 5-Amino-4-imidazolecarboxyamide. 1-(5'-Phosphoribosyl)-5-amino-4-imidazolecarboxamide + Diphosphate <=> 5-Amino-4-imidazolecarboxyamide + 5-Phospho-alpha-D-ribose 1-diphosphate (R04378, EC 2.4.2.7). Catalysed by adenine phosphoribosyltransferase: EJC50_23145.
* Hypoxanthine <=> Adenine. Adenine + H2O <=> Hypoxanthine + Ammonia (R01244, EC 3.5.4.2). Catalysed by adenine deaminase: ade (EJC50_16860).
* Hypoxanthine <=> Deoxyinosine. Deoxyinosine + Orthophosphate <=> Hypoxanthine + 2-Deoxy-D-ribose 1-phosphate (R02748, EC 2.4.2.1). Catalysed by purine-nucleoside phosphorylase: EJC50_14100.
* IMP <=> Hypoxanthine. IMP + Diphosphate <=> Hypoxanthine + 5-Phospho-alpha-D-ribose 1-diphosphate (R01132, EC 2.4.2.8). Catalysed by hypoxanthine phosphoribosyltransferase: hpt.
* Dimethylallyl diphosphate <=> tRNA containing 6-isopentenyladenosine. Dimethylallyl diphosphate + tRNA adenine <=> Diphosphate + tRNA containing 6-isopentenyladenosine (R01122, EC 2.5.1.75). Catalysed by tRNA dimethylallyltransferase: miaA (EJC50_21625).
* 3-Methyl-2-oxobutanoic acid <=> [Dihydrolipoyllysine-residue (2-methylpropanoyl)transferase] S-(2-methylpropanoyl)dihydrolipoyllysine. 3-Methyl-2-oxobutanoic acid + Enzyme N6-(lipoyl)lysine <=> [Dihydrolipoyllysine-residue (2-methylpropanoyl)transferase] S-(2-methylpropanoyl)dihydrolipoyllysine + CO2 (R01701, EC 1.2.4.4). Catalysed by 2-oxoisovalerate dehydrogenase E1 component subunit alpha: EJC50_14025; 2-oxoisovalerate dehydrogenase E1 component subunit beta: EJC50_14030.
* 2-Oxobutanoate <=> Propanoyl-CoA. 2 Oxidized ferredoxin + 2-Oxobutanoate + CoA <=> 2 Reduced ferredoxin + Propanoyl-CoA + CO2 + 2 H+ (R01199, EC 1.2.7.1). Catalysed by pyruvate ferredoxin oxidoreductase alpha subunit: EJC50_21300; pyruvate ferredoxin oxidoreductase gamma subunit: EJC50_21305.
* 2-Oxobutanoate <=> 2-(alpha-Hydroxypropyl)thiamine diphosphate. 2-Oxobutanoate + Thiamin diphosphate <=> 2-(alpha-Hydroxypropyl)thiamine diphosphate + CO2 (R10996, EC 1.2.4.4). Catalysed by 2-oxoisovalerate dehydrogenase E1 component subunit alpha: EJC50_14025; 2-oxoisovalerate dehydrogenase E1 component subunit beta: EJC50_14030.
* 2-(alpha-Hydroxypropyl)thiamine diphosphate <=> Enzyme N6-(S-propyldihydrolipoyl)lysine. 2-(alpha-Hydroxypropyl)thiamine diphosphate + Enzyme N6-(lipoyl)lysine <=> Enzyme N6-(S-propyldihydrolipoyl)lysine + Thiamin diphosphate (R10997, EC 1.2.4.4). Catalysed by 2-oxoisovalerate dehydrogenase E1 component subunit alpha: EJC50_14025; 2-oxoisovalerate dehydrogenase E1 component subunit beta: EJC50_14030.
* (S)-3-Methyl-2-oxopentanoic acid <=> [Dihydrolipoyllysine-residue (2-methylpropanoyl)transferase] S-(2-methylbutanoyl)dihydrolipoyllysine. (S)-3-Methyl-2-oxopentanoic acid + Enzyme N6-(lipoyl)lysine <=> [Dihydrolipoyllysine-residue (2-methylpropanoyl)transferase] S-(2-methylbutanoyl)dihydrolipoyllysine + CO2 (R04225, EC 1.2.4.4). Catalysed by 2-oxoisovalerate dehydrogenase E1 component subunit alpha: EJC50_14025; 2-oxoisovalerate dehydrogenase E1 component subunit beta: EJC50_14030.
* (S)-2-Methylbutanoyl-CoA <=> [Dihydrolipoyllysine-residue (2-methylpropanoyl)transferase] S-(2-methylbutanoyl)dihydrolipoyllysine. (S)-2-Methylbutanoyl-CoA + Enzyme N6-(dihydrolipoyl)lysine <=> CoA + [Dihydrolipoyllysine-residue (2-methylpropanoyl)transferase] S-(2-methylbutanoyl)dihydrolipoyllysine (R03174, EC 2.3.1.168). Catalysed by 2-oxoisovalerate dehydrogenase E2 component (dihydrolipoyl transacylase): EJC50_14035.
* alpha-D-Glucose <=> D-Fructose (R00878, EC 5.3.1.5). Catalysed by xylose isomerase: xylA (EJC50_09695).
* D-Fructose <=> D-Fructose 6-phosphate. ATP + D-Fructose <=> ADP + D-Fructose 6-phosphate (R00760, EC 2.7.1.4). Catalysed by fructokinase: EJC50_06020.
* D-Fructose 1-phosphate <=> Glycerone phosphate. D-Fructose 1-phosphate <=> Glycerone phosphate + D-Glyceraldehyde (R02568, EC 4.1.2.13). Catalysed by fructose-bisphosphate aldolase, class I: EJC50_05465; fructose-bisphosphate aldolase, class II: fba.
* alpha-D-Glucose <=> beta-D-Glucose (R01602, EC 5.1.3.3). Catalysed by aldose 1-epimerase: EJC50_24375, EJC50_27825.
* beta-D-Glucose <=> beta-D-Glucose 6-phosphate. ATP + beta-D-Glucose <=> ADP + beta-D-Glucose 6-phosphate (R01600, EC 2.7.1.2). Catalysed by glucokinase: EJC50_00635, EJC50_03035, EJC50_05285, EJC50_25070, EJC50_27625.
* alpha-D-Glucose 6-phosphate <=> alpha-D-Glucose. Protein N(pi)-phospho-L-histidine + D-Glucose <=> Protein histidine + alpha-D-Glucose 6-phosphate (R02738, EC 2.7.1.199). Catalysed by sugar PTS system EIIA component: EJC50_02355; glucose PTS system EIICBA or EIICB component: EJC50_22345.
* CTP <=> CMP. CTP + H2O <=> CMP + Diphosphate (R00515, EC 3.6.1.-). Catalysed by nucleoside triphosphate pyrophosphatase: maf (EJC50_23360).
* CMP <=> Cytidine. CMP + H2O <=> Cytidine + Orthophosphate (R00511, EC 3.1.3.5, 3.1.3.-). Catalysed by 5'-nucleotidase: EJC50_29920; 2',3'-cyclic-nucleotide 2'-phosphodiesterase / 3'-nucleotidase / 5'-nucleotidase: EJC50_11055; pyrimidine 5'-nucleotidase: EJC50_27580.
* Cytidine <=> Uridine. Cytidine + H2O <=> Uridine + Ammonia (R01878, EC 3.5.4.5). Catalysed by cytidine deaminase: cdd (EJC50_13045).
* Uracil <=> Cytosine. Cytosine + H2O <=> Uracil + Ammonia (R00974, EC 3.5.4.1). Catalysed by cytosine/creatinine deaminase: EJC50_00020.
* Cytidine <=> Cytosine. Cytidine + Orthophosphate <=> Cytosine + alpha-D-Ribose 1-phosphate (R02296, EC 2.4.2.2). Catalysed by pyrimidine-nucleoside phosphorylase: EJC50_14110; purine/pyrimidine-nucleoside phosphorylase: EJC50_27320.
* CMP <=> Cytidine. ATP + Cytidine <=> ADP + CMP (R00513, EC 2.7.1.48). Catalysed by uridine kinase: EJC50_04485.
* CMP <=> Cytidine. UTP + Cytidine <=> UDP + CMP (R00516). Catalysed by uridine kinase: EJC50_04485.
* CMP <=> Cytidine. GTP + Cytidine <=> GDP + CMP (R00517, EC 2.7.1.48). Catalysed by uridine kinase: EJC50_04485.
* CMP <=> Cytidine. dATP + Cytidine <=> dADP + CMP (R01548). Catalysed by uridine kinase: EJC50_04485.
* CMP <=> Cytidine. dGTP + Cytidine <=> dGDP + CMP (R02091). Catalysed by uridine kinase: EJC50_04485.
* CMP <=> Cytidine. dCTP + Cytidine <=> dCDP + CMP (R02371). Catalysed by uridine kinase: EJC50_04485.
* CMP <=> Cytidine. dUTP + Cytidine <=> dUDP + CMP (R02372). Catalysed by uridine kinase: EJC50_04485.
* CDP <=> CMP. ATP + CMP <=> ADP + CDP (R00512, EC 2.7.4.25). Catalysed by CMP/dCMP kinase: EJC50_14310.
* dUDP <=> dUMP. ATP + dUMP <=> ADP + dUDP (R02098, EC 2.7.4.9). Catalysed by dTMP kinase: EJC50_03760.
* dUMP <=> dCMP. dCMP + H2O <=> dUMP + Ammonia (R01663, EC 3.5.4.12). Catalysed by dCMP deaminase: EJC50_12535.
* Cadaverine <=> 5-Aminopentanal. Cadaverine + H2O + Oxygen <=> 5-Aminopentanal + Ammonia + Hydrogen peroxide (R06740, EC 1.4.3.21). Catalysed by primary-amine oxidase: EJC50_22495.
* L-Serine <=> Dehydroalanine. L-Serine <=> Dehydroalanine + H2O (R00590, EC 4.3.1.17). Catalysed by L-serine dehydratase: sdaAA, sdaAB.
* L-Serine <=> 5,10-Methylenetetrahydromethanopterin. L-Serine + 5,6,7,8-Tetrahydromethanopterin <=> 5,10-Methylenetetrahydromethanopterin + Glycine + H2O (R09099, EC 2.1.2.1). Catalysed by glycine hydroxymethyltransferase: EJC50_02185.
* Chitin <=> N-Acetyl-D-glucosamine. Chitin + H2O <=> N-Acetyl-D-glucosamine + Chitin (R01206, EC 3.2.1.14). Catalysed by chitinase: EJC50_22690.
* Chitin <=> Chitobiose. Chitin + H2O <=> Chitobiose + Chitin (R02334, EC 3.2.1.14). Catalysed by chitinase: EJC50_22690.
* Chitobiose <=> N-Acetyl-D-glucosamine. Chitobiose + H2O <=> 2 N-Acetyl-D-glucosamine (R00022, EC 3.2.1.52). Catalysed by beta-N-acetylhexosaminidase: EJC50_02330, EJC50_17380, EJC50_25895; hexosaminidase: EJC50_27665.
* Uroporphyrinogen I <=> Coproporphyrinogen I. Uroporphyrinogen I <=> Coproporphyrinogen I + 4 CO2 (R04972, EC 4.1.1.37). Catalysed by uroporphyrinogen decarboxylase: hemE.
* Heme <=> Heme O. Heme + H2O + trans,trans-Farnesyl diphosphate <=> Heme O + Diphosphate (R07411, EC 2.5.1.141). Catalysed by heme o synthase: EJC50_10805.
* L-Proline <=> Hydroxyproline. L-Proline + 2-Oxoglutarate + Oxygen <=> Hydroxyproline + Succinate + CO2 (R01252, EC 1.14.11.2). Catalysed by prolyl 4-hydroxylase: EJC50_04340.
* Hydroxyproline <=> L-1-Pyrroline-3-hydroxy-5-carboxylate. Hydroxyproline + NAD+ <=> L-1-Pyrroline-3-hydroxy-5-carboxylate + NADH + H+ (R03291, EC 1.5.1.2). Catalysed by pyrroline-5-carboxylate reductase: EJC50_22020.
* Hydroxyproline <=> L-1-Pyrroline-3-hydroxy-5-carboxylate. Hydroxyproline + NADP+ <=> L-1-Pyrroline-3-hydroxy-5-carboxylate + NADPH + H+ (R03293, EC 1.5.1.2). Catalysed by pyrroline-5-carboxylate reductase: EJC50_22020.
* alpha-D-Ribose 1-phosphate <=> D-Ribose 5-phosphate (R01057, EC 5.4.2.2, 5.4.2.7). Catalysed by phosphoglucomutase: EJC50_01825; phosphopentomutase: EJC50_14095.
* UMP <=> UTP. UTP + H2O <=> UMP + Diphosphate (R00662, EC 3.6.1.-). Catalysed by nucleoside triphosphate pyrophosphatase: maf.
* UMP <=> Uridine. UMP + H2O <=> Uridine + Orthophosphate (R00963, EC 3.1.3.5, 3.1.3.-). Catalysed by 5'-nucleotidase: EJC50_29920; 2',3'-cyclic-nucleotide 2'-phosphodiesterase / 3'-nucleotidase / 5'-nucleotidase: EJC50_11055; pyrimidine 5'-nucleotidase: EJC50_27580.
* UMP <=> Uracil. UMP + Diphosphate <=> Uracil + 5-Phospho-alpha-D-ribose 1-diphosphate (R00966, EC 2.4.2.9). Catalysed by uracil phosphoribosyltransferase: EJC50_02135; pyrimidine operon attenuation protein / uracil phosphoribosyltransferase: pyrR (EJC50_13455).
* UMP <=> Uridine. UTP + Uridine <=> UDP + UMP (R00967). Catalysed by uridine kinase: EJC50_04485.
* UMP <=> Uridine. GTP + Uridine <=> GDP + UMP (R00968, EC 2.7.1.48). Catalysed by uridine kinase: EJC50_04485.
* UMP <=> Uridine. ITP + Uridine <=> IDP + UMP (R00970). Catalysed by uridine kinase: EJC50_04485.
* UMP <=> Uridine. dGTP + Uridine <=> dGDP + UMP (R01880). Catalysed by uridine kinase: EJC50_04485.
* UMP <=> Uridine. dTTP + Uridine <=> dTDP + UMP (R02097). Catalysed by uridine kinase: EJC50_04485.
* UMP <=> Uridine. dCTP + Uridine <=> dCDP + UMP (R02327). Catalysed by uridine kinase: EJC50_04485.
* UMP <=> Uridine. dUTP + Uridine <=> dUDP + UMP (R02332). Catalysed by uridine kinase: EJC50_04485.
* Thiamin diphosphate <=> Thiamin monophosphate. Thiamin diphosphate + H2O <=> Thiamin monophosphate + Orthophosphate (R00615, EC 3.6.1.-). Catalysed by ribosome biogenesis GTPase / thiamine phosphate phosphatase: rsgA.
* Thiamin diphosphate <=> Thiamin triphosphate. Thiamin diphosphate + ADP <=> Thiamin triphosphate + AMP (R11319, EC 2.7.4.3). Catalysed by adenylate kinase: EJC50_01045.
* Inositol 1-phosphate <=> myo-Inositol. Inositol 1-phosphate + H2O <=> myo-Inositol + Orthophosphate (R01185, EC 3.1.3.25). Catalysed by myo-inositol-1(or 4)-monophosphatase: EJC50_07325, EJC50_15900.
* myo-Inositol <=> 2,4,6/3,5-Pentahydroxycyclohexanone. myo-Inositol + NAD+ <=> 2,4,6/3,5-Pentahydroxycyclohexanone + NADH + H+ (R01183, EC 1.1.1.18). Catalysed by myo-inositol 2-dehydrogenase / D-chiro-inositol 1-dehydrogenase: iolG (EJC50_26080).
* 2,4,6/3,5-Pentahydroxycyclohexanone <=> 3D-3,5/4-Trihydroxycyclohexane-1,2-dione. 2,4,6/3,5-Pentahydroxycyclohexanone <=> 3D-3,5/4-Trihydroxycyclohexane-1,2-dione + H2O (R02782, EC 4.2.1.44). Catalysed by inosose dehydratase: EJC50_24760, iolE (EJC50_26095).
* 3D-3,5/4-Trihydroxycyclohexane-1,2-dione <=> 5-Deoxy-D-glucuronate. 3D-3,5/4-Trihydroxycyclohexane-1,2-dione + H2O <=> 5-Deoxy-D-glucuronate (R08603, EC 3.7.1.22). Catalysed by 3D-(3,5/4)-trihydroxycyclohexane-1,2-dione acylhydrolase (decyclizing): iolD (EJC50_26100).
* 5-Deoxy-D-glucuronate <=> 2-Deoxy-5-keto-D-gluconic acid (R08503, EC 5.3.1.30). Catalysed by 5-deoxy-glucuronate isomerase: iolB (EJC50_26075).
* Triacylated phosphatidyl-myo-inositol monomannoside <=> Triacylated phosphatidyl-myo-inositol dimannoside. GDP-D-mannose + Triacylated phosphatidyl-myo-inositol monomannoside <=> GDP + Triacylated phosphatidyl-myo-inositol dimannoside (R12041, EC 2.4.1.346). Catalysed by phosphatidyl-myo-inositol dimannoside synthase: EJC50_04790.
* Phosphatidyl-myo-inositol monomannoside <=> Phosphatidyl-myo-inositol dimannoside. GDP-D-mannose + Phosphatidyl-myo-inositol monomannoside <=> GDP + Phosphatidyl-myo-inositol dimannoside (R12040, EC 2.4.1.346). Catalysed by phosphatidyl-myo-inositol dimannoside synthase: EJC50_04790.
* Links Menaquinol and Menaquinone. 2 Menaquinol + Oxygen + n H+ <=> 2 Menaquinone + 2 H2O + n H+ (R09492, EC 7.1.1.5). Catalysed by cytochrome aa3-600 menaquinol oxidase subunit II: EJC50_17740; cytochrome aa3-600 menaquinol oxidase subunit I: EJC50_17745, EJC50_25150.
* Menaquinone <=> Menaquinol. Menaquinone + H+ + NADH <=> Menaquinol + NAD+ (R02964, EC 1.6.5.2). Catalysed by NAD(P)H dehydrogenase (quinone): EJC50_11345; NAD(P)H dehydrogenase (quinone): EJC50_28245; NAD(P)H dehydrogenase (quinone): EJC50_02990.
* 2-Polyprenyl-6-methoxy-1,4-benzoquinone <=> 2-Polyprenyl-3-methyl-6-methoxy-1,4-benzoquinone. 2-Polyprenyl-6-methoxy-1,4-benzoquinone + S-Adenosyl-L-methionine <=> 2-Polyprenyl-3-methyl-6-methoxy-1,4-benzoquinone + S-Adenosyl-L-homocysteine (R08774). Catalysed by demethylmenaquinone methyltransferase / 2-methoxy-6-polyprenyl-1,4-benzoquinol methylase: EJC50_14410.
* Links Ubiquinol and Ubiquinone. 2 Ubiquinol + Oxygen + 4 H+ <=> 2 Ubiquinone + 2 H2O + 4 H+ (R11325, EC 7.1.1.7). Catalysed by cytochrome bd ubiquinol oxidase subunit I: EJC50_25630; cytochrome bd ubiquinol oxidase subunit II: EJC50_25635.
* Links Ubiquinol and Ubiquinone. 2 Ubiquinol + Oxygen + 8 H+ <=> 2 Ubiquinone + 2 H2O + 8 H+ (R11335, EC 7.1.1.3). Catalysed by cytochrome o ubiquinol oxidase subunit II: EJC50_25145.
* L-Homocysteine <=> L-Methionine. S-Methyl-L-methionine + L-Homocysteine <=> 2 L-Methionine (R11063, EC 2.1.1.10). Catalysed by homocysteine S-methyltransferase: EJC50_06375.
* meso-2,6-Diaminoheptanedioate <=> UDP-N-acetylmuramoyl-L-alanyl-gamma-D-glutamyl-meso-2,6-diaminopimelate. ATP + UDP-N-acetylmuramoyl-L-alanyl-D-glutamate + meso-2,6-Diaminoheptanedioate <=> ADP + Orthophosphate + UDP-N-acetylmuramoyl-L-alanyl-gamma-D-glutamyl-meso-2,6-diaminopimelate (R02788, EC 6.3.2.13). Catalysed by UDP-N-acetylmuramoyl-L-alanyl-D-glutamate--2,6-diaminopimelate ligase: murE (EJC50_04215), EJC50_13285.
* UDP-N-acetylmuramoyl-L-alanyl-gamma-D-glutamyl-meso-2,6-diaminopimelate <=> UDP-N-acetylmuramoyl-L-alanyl-D-glutamyl-6-carboxy-L-lysyl-D-alanyl-D-alanine. ATP + UDP-N-acetylmuramoyl-L-alanyl-gamma-D-glutamyl-meso-2,6-diaminopimelate + D-Alanyl-D-alanine <=> ADP + Orthophosphate + UDP-N-acetylmuramoyl-L-alanyl-D-glutamyl-6-carboxy-L-lysyl-D-alanyl-D-alanine (R04617, EC 6.3.2.10). Catalysed by UDP-N-acetylmuramoyl-tripeptide--D-alanyl-D-alanine ligase: EJC50_13290.
* UDP-N-acetylmuramoyl-L-alanyl-D-glutamyl-6-carboxy-L-lysyl-D-alanyl-D-alanine <=> Undecaprenyl-diphospho-N-acetylmuramoyl-L-alanyl-D-glutamyl-meso-2,6-diaminopimeloyl-D-alanyl-D-alanine. UDP-N-acetylmuramoyl-L-alanyl-D-glutamyl-6-carboxy-L-lysyl-D-alanyl-D-alanine + di-trans,poly-cis-Undecaprenyl phosphate <=> UMP + Undecaprenyl-diphospho-N-acetylmuramoyl-L-alanyl-D-glutamyl-meso-2,6-diaminopimeloyl-D-alanyl-D-alanine (R05630, EC 2.7.8.13). Catalysed by phospho-N-acetylmuramoyl-pentapeptide-transferase: EJC50_13295.
* Undecaprenyl-diphospho-N-acetylmuramoyl-L-alanyl-D-glutamyl-meso-2,6-diaminopimeloyl-D-alanyl-D-alanine <=> Undecaprenyl-diphospho-N-acetylmuramoyl-(N-acetylglucosamine)-L-alanyl-D-glutamyl-meso-2,6-diaminopimeloyl-D-alanyl-D-alanine. Undecaprenyl-diphospho-N-acetylmuramoyl-L-alanyl-D-glutamyl-meso-2,6-diaminopimeloyl-D-alanyl-D-alanine + UDP-N-acetyl-alpha-D-glucosamine <=> Undecaprenyl-diphospho-N-acetylmuramoyl-(N-acetylglucosamine)-L-alanyl-D-glutamyl-meso-2,6-diaminopimeloyl-D-alanyl-D-alanine + UDP (R05032, EC 2.4.1.227). Catalysed by UDP-N-acetylglucosamine--N-acetylmuramyl-(pentapeptide) pyrophosphoryl-undecaprenol N-acetylglucosamine transferase: murG (EJC50_13310), EJC50_28830.
* Sucrose <=> D-Glucose + D-Fructose. Sucrose + H2O <=> D-Fructose + D-Glucose (R00801, EC 3.2.1.20, 3.2.1.26). Catalysed by alpha-glucosidase: EJC50_18120; beta-fructofuranosidase: EJC50_09935, EJC50_18675, EJC50_27150.
